Pathway: Metabolic pathways - Haemophilus influenzae CGSHiCZ412602 (part 5 of 5)
KEGG pathway hia01100
Organism: Haemophilus influenzae CGSHiCZ412602 (Prokaryotes > Bacteria > other Gammaproteobacteria > Haemophilus)
Genes are placed on KEGG's reference pathway by orthology. The organism may not use every step.

[Further reactions]
  NAD+ <=> Nicotinamide. NAD+ + Histone N6-acetyl-L-lysine + H2O <=> Nicotinamide + Histone-L-lysine + O-Acetyl-ADP-ribose + H+ (R10633, EC 2.3.1.286). Catalysed by NAD-dependent protein deacetylase/lipoamidase: H733_0944.
  NAD+ <=> Nicotinamide. NAD+ + Protein N6-acetyl-L-lysine + H2O <=> Nicotinamide + Protein lysine + O-Acetyl-ADP-ribose + H+ (R10634, EC 2.3.1.286). Catalysed by NAD-dependent protein deacetylase/lipoamidase: H733_0944.
  NAD+ <=> NADP+. NADPH + NAD+ + H+ <=> NADP+ + NADH + H+ (R13176, EC 7.1.1.1). Catalysed by proton-translocating NAD(P)+ transhydrogenase subunit alpha: H733_1093; proton-translocating NAD(P)+ transhydrogenase subunit beta: H733_1092.
  dGDP <=> dGTP. dGTP + Pyruvate <=> dGDP + Phosphoenolpyruvate (R01858, EC 2.7.1.40). Catalysed by pyruvate kinase: H733_1162.
  dGDP <=> dGMP. ATP + dGMP <=> ADP + dGDP (R02090, EC 2.7.4.8). Catalysed by guanylate kinase: H733_0737.
  dCDP <=> dCMP. ATP + dCMP <=> ADP + dCDP (R01665, EC 2.7.4.25). Catalysed by CMP/dCMP kinase: H733_0838.
  L-Alanine <=> D-Alanine (R00401, EC 5.1.1.1). Catalysed by alanine racemase: H733_1165.
  Formate <=> CO2. Formate + NAD+ <=> H+ + CO2 + NADH (R00519, EC 1.17.1.9). Catalysed by formate dehydrogenase major subunit: fdoG (H733_0731); formate dehydrogenase iron-sulfur subunit: fdoH (H733_0730); formate dehydrogenase subunit gamma: fdoI (H733_0729).
  Indole <=> L-Tryptophan. L-Tryptophan + H2O <=> Indole + Pyruvate + Ammonia (R00673, EC 4.1.99.1). Catalysed by tryptophanase: H733_0605.
  Indole <=> L-Tryptophan. L-Serine + Indole <=> L-Tryptophan + H2O (R00674, EC 4.2.1.20). Catalysed by tryptophan synthase alpha chain: trpA; tryptophan synthase beta chain: trpB.
  Pyridoxal phosphate <=> Pyridoxamine phosphate. Pyridoxamine phosphate + H2O + Oxygen <=> Pyridoxal phosphate + Ammonia + Hydrogen peroxide (R00277, EC 1.4.3.5). Catalysed by pyridoxamine 5'-phosphate oxidase: H733_1583.
  Pyridoxamine phosphate <=> Pyridoxamine. ATP + Pyridoxamine <=> ADP + Pyridoxamine phosphate (R02493, EC 2.7.1.35). Catalysed by pyridoxine kinase: H733_0299.
  O-Phospho-L-serine <=> L-Cysteine. O-Phospho-L-serine + Hydrogen sulfide <=> L-Cysteine + Orthophosphate (R07274, EC 2.5.1.47). Catalysed by cysteine synthase: H733_1350.
  Thiamine <=> 5-(2-Hydroxyethyl)-4-methylthiazole + 4-Amino-5-hydroxymethyl-2-methylpyrimidine. Thiamine + H2O <=> 4-Amino-5-hydroxymethyl-2-methylpyrimidine + 5-(2-Hydroxyethyl)-4-methylthiazole + H+ (R02133, EC 3.5.99.2). Catalysed by thiaminase (transcriptional activator TenA): H733_0251.
  4-Amino-5-aminomethyl-2-methylpyrimidine <=> 4-Amino-5-hydroxymethyl-2-methylpyrimidine. 4-Amino-5-aminomethyl-2-methylpyrimidine + H2O <=> 4-Amino-5-hydroxymethyl-2-methylpyrimidine + Ammonia (R09993, EC 3.5.99.2). Catalysed by thiaminase (transcriptional activator TenA): H733_0251.
  Thymidine <=> dTMP. ATP + Thymidine <=> ADP + dTMP (R01567, EC 2.7.1.21). Catalysed by thymidine kinase: H733_0411.
  dTTP <=> dTMP. dTTP + H2O <=> dTMP + Diphosphate (R11323, EC 3.6.1.9). Catalysed by nucleoside triphosphate diphosphatase: mazG.
  Thymidine <=> dTMP. dTMP + H2O <=> Thymidine + Orthophosphate (R01569, EC 3.1.3.5). Catalysed by 5'/3'-nucleotidase: H733_0600; 5'-nucleotidase / UDP-sugar diphosphatase: H733_0095.
  7,8-Diaminononanoate <=> 8-Amino-7-(carboxyamino)nonanoate. 7,8-Diaminononanoate + CO2 <=> 8-Amino-7-(carboxyamino)nonanoate (R12933, EC 6.3.3.3). Catalysed by dethiobiotin synthetase: H733_0994, H733_1140.
  Biotin <=> Biotinyl-5'-AMP. ATP + Biotin <=> Diphosphate + Biotinyl-5'-AMP (R01074, EC 6.3.4.15). Catalysed by BirA family transcriptional regulator, biotin operon repressor / biotin---[acetyl-CoA-carboxylase] ligase: H733_0114.
  Biotinyl-5'-AMP <=> Holo-[carboxylase]. Biotinyl-5'-AMP + Apo-[carboxylase] <=> AMP + Holo-[carboxylase] (R05145, EC 6.3.4.15). Catalysed by BirA family transcriptional regulator, biotin operon repressor / biotin---[acetyl-CoA-carboxylase] ligase: H733_0114.
  Urea <=> HCO3-. Urea + 2 H2O <=> HCO3- + 2 Ammonia (R13420, EC 3.5.1.5). Catalysed by urease subunit alpha: H733_0422; urease subunit beta: H733_0423; urease subunit gamma: H733_0424.
  HCO3- <=> CO2. HCO3- + H+ <=> CO2 + H2O (R10092, EC 4.2.1.1). Catalysed by carbonic anhydrase: H733_0927.
  Maltose <=> D-Glucose. Amylose + n D-Glucose <=> n Maltose (R05196, EC 2.4.1.25). Catalysed by 4-alpha-glucanotransferase: H733_1099.
  Tetrahydrobiopterin <=> 7,8-Dihydrobiopterin. Tetrahydrobiopterin + NADP+ <=> 7,8-Dihydrobiopterin + NADPH + H+ (R11765, EC 1.5.1.3). Catalysed by dihydrofolate reductase: H733_1544.
  N-Acetylneuraminate <=> N-Acetyl-D-mannosamine. N-Acetylneuraminate <=> N-Acetyl-D-mannosamine + Pyruvate (R01811, EC 4.1.3.3). Catalysed by N-acetylneuraminate lyase: H733_0026.
  L-2,4-Diaminobutanoate <=> 1,3-Diaminopropane. L-2,4-Diaminobutanoate <=> 1,3-Diaminopropane + CO2 (R07650, EC 4.1.1.86). Catalysed by L-2,4-diaminobutyrate decarboxylase: H733_1489.
  S-(Hydroxymethyl)glutathione <=> S-Formylglutathione. S-(Hydroxymethyl)glutathione + NAD+ <=> S-Formylglutathione + NADH + H+ (R06983, EC 1.1.1.284). Catalysed by S-(hydroxymethyl)glutathione dehydrogenase / alcohol dehydrogenase: H733_0069.
  S-Formylglutathione <=> Formate. S-Formylglutathione + H2O <=> Formate + Glutathione (R00527, EC 3.1.2.12). Catalysed by S-formylglutathione hydrolase: H733_0068.
  Trimethylamine <=> Trimethylamine N-oxide. Trimethylamine + 2 Ferricytochrome c + H2O <=> Trimethylamine N-oxide + 2 Ferrocytochrome c + 2 H+ (R02560, EC 1.7.2.3). Catalysed by trimethylamine-N-oxide reductase (cytochrome c): torZ (H733_0531).
  Molybdoenzyme molybdenum cofactor <=> Guanylyl molybdenum cofactor. Molybdoenzyme molybdenum cofactor + GTP <=> Guanylyl molybdenum cofactor + Diphosphate (R11581, EC 2.7.7.77). Catalysed by molybdenum cofactor guanylyltransferase: mobA (H733_1603).
  5-Oxoproline <=> L-Glutamate. ATP + 5-Oxoproline + 2 H2O <=> ADP + Orthophosphate + L-Glutamate (R00251, EC 3.5.2.9). Catalysed by 5-oxoprolinase (ATP-hydrolysing) subunit A: lamB (H733_0756); 5-oxoprolinase (ATP-hydrolysing) subunit B: H733_0754; 5-oxoprolinase (ATP-hydrolysing) subunit C: H733_0755.
  Propanoate <=> Propanoyl phosphate. ATP + Propanoate <=> ADP + Propanoyl phosphate (R01353, EC 2.7.2.1). Catalysed by acetate kinase: H733_1251.
  D-Tagatose 6-phosphate <=> D-Tagatose 1,6-bisphosphate. D-Tagatose 6-phosphate + ATP <=> D-Tagatose 1,6-bisphosphate + ADP (R03236, EC 2.7.1.11). Catalysed by 6-phosphofructokinase 1: H733_1457.
  D-Tagatose 6-phosphate <=> D-Tagatose 1,6-bisphosphate. CTP + D-Tagatose 6-phosphate <=> CDP + D-Tagatose 1,6-bisphosphate (R03237, EC 2.7.1.11). Catalysed by 6-phosphofructokinase 1: H733_1457.
  D-Tagatose 6-phosphate <=> D-Tagatose 1,6-bisphosphate. UTP + D-Tagatose 6-phosphate <=> UDP + D-Tagatose 1,6-bisphosphate (R03238, EC 2.7.1.11). Catalysed by 6-phosphofructokinase 1: H733_1457.
  D-Tagatose 6-phosphate <=> D-Tagatose 1,6-bisphosphate. ITP + D-Tagatose 6-phosphate <=> IDP + D-Tagatose 1,6-bisphosphate (R03239, EC 2.7.1.11). Catalysed by 6-phosphofructokinase 1: H733_1457.
  myo-Inositol 4-phosphate <=> myo-Inositol. myo-Inositol 4-phosphate + H2O <=> myo-Inositol + Orthophosphate (R01186, EC 3.1.3.25). Catalysed by myo-inositol-1(or 4)-monophosphatase: H733_1499.
  3,4-Dihydroxymandelaldehyde <=> 3,4-Dihydroxyphenylethyleneglycol. 3,4-Dihydroxyphenylethyleneglycol + NAD+ <=> 3,4-Dihydroxymandelaldehyde + NADH + H+ (R04880, EC 1.1.1.1). Catalysed by S-(hydroxymethyl)glutathione dehydrogenase / alcohol dehydrogenase: H733_0069.
  3'-Phosphoadenylyl sulfate <=> Adenylyl sulfate. 3'-Phosphoadenylyl sulfate + H2O <=> Adenylyl sulfate + Orthophosphate (R00508, EC 3.1.3.7). Catalysed by 3'(2'), 5'-bisphosphate nucleotidase: H733_0443.
  sn-Glycerol 3-phosphate <=> Glycerone phosphate. sn-Glycerol 3-phosphate + NAD+ <=> Glycerone phosphate + NADH + H+ (R00842, EC 1.1.1.94). Catalysed by glycerol-3-phosphate dehydrogenase (NAD(P)+): H733_0487.
  sn-Glycerol 3-phosphate <=> Glycerone phosphate. sn-Glycerol 3-phosphate + NADP+ <=> Glycerone phosphate + NADPH + H+ (R00844, EC 1.1.1.94). Catalysed by glycerol-3-phosphate dehydrogenase (NAD(P)+): H733_0487.
  sn-Glycerol 3-phosphate <=> Glycerol. ATP + Glycerol <=> ADP + sn-Glycerol 3-phosphate (R00847, EC 2.7.1.30). Catalysed by glycerol kinase: H733_0580.
  sn-Glycerol 3-phosphate <=> Glycerone phosphate. sn-Glycerol 3-phosphate + FAD <=> Glycerone phosphate + FADH2 (R00848, EC 1.1.5.3). Catalysed by glycerol-3-phosphate dehydrogenase: H733_0573; glycerol-3-phosphate dehydrogenase subunit B: H733_0572; glycerol-3-phosphate dehydrogenase subunit C: H733_0571.
  sn-Glycerol 3-phosphate <=> 1-Acyl-sn-glycerol 3-phosphate. Acyl phosphate + sn-Glycerol 3-phosphate <=> 1-Acyl-sn-glycerol 3-phosphate + Orthophosphate (R12241, EC 2.3.1.275). Catalysed by acyl phosphate:glycerol-3-phosphate acyltransferase: plsY (H733_0161).
  1,2-Diacyl-sn-glycerol <=> Phosphatidate. ATP + 1,2-Diacyl-sn-glycerol <=> ADP + Phosphatidate (R02240, EC 2.7.1.107). Catalysed by diacylglycerol kinase (ATP): H733_0230.
  N-Acetyl-D-glucosamine 6-phosphate <=> D-Glucosamine 6-phosphate. N-Acetyl-D-glucosamine 6-phosphate + H2O <=> D-Glucosamine 6-phosphate + Acetate (R02059, EC 3.5.1.25). Catalysed by N-acetylglucosamine-6-phosphate deacetylase: H733_0024.
  N-Acetyl-D-glucosamine 6-phosphate <=> N-Acetyl-D-mannosamine 6-phosphate (R02087, EC 5.1.3.9). Catalysed by N-acylglucosamine-6-phosphate 2-epimerase: H733_0029.
  CDP-diacylglycerol <=> Phosphatidylglycerophosphate. CDP-diacylglycerol + sn-Glycerol 3-phosphate <=> CMP + Phosphatidylglycerophosphate (R01801, EC 2.7.8.5). Catalysed by CDP-diacylglycerol---glycerol-3-phosphate 3-phosphatidyltransferase: H733_0009.
  Phosphatidylglycerophosphate <=> Phosphatidylglycerol. Phosphatidylglycerophosphate + H2O <=> Phosphatidylglycerol + Orthophosphate (R02029, EC 3.1.3.27). Catalysed by phosphatidylglycerophosphatase A: H733_0933; phosphatidylglycerophosphatase B: H733_0099.
  D-Glucose 6-phosphate <=> D-Fructose 6-phosphate (R00771, EC 5.3.1.9). Catalysed by glucose-6-phosphate isomerase: H733_1166.
  Cys-Gly <=> Glycine + L-Cysteine. Cys-Gly + H2O <=> L-Cysteine + Glycine (R00899, EC 3.4.11.1, 3.4.11.2, 3.4.11.23, 3.4.13.-). Catalysed by leucyl aminopeptidase: pepA (H733_0780); aminopeptidase N: H733_1202; dipeptidase D: H733_0582; PepB aminopeptidase: H733_1570.
  Glutathione <=> R-S-Glutathione. RX + Glutathione <=> Halide + R-S-Glutathione (R03522, EC 2.5.1.18). Catalysed by glutathione S-transferase: H733_0625.
  R-S-Cysteinylglycine <=> S-Substituted L-cysteine. R-S-Cysteinylglycine + H2O <=> S-Substituted L-cysteine + Glycine (R04951, EC 3.4.11.1, 3.4.11.2, 3.4.11.23, 3.4.13.-). Catalysed by leucyl aminopeptidase: pepA; aminopeptidase N: H733_1202; dipeptidase D: H733_0582; PepB aminopeptidase: H733_1570.
  Glutathione disulfide <=> Glutathione. 2 Glutathione + NADP+ <=> Glutathione disulfide + NADPH + H+ (R00115, EC 1.8.1.7). Catalysed by glutathione reductase (NADPH): H733_0047.
  Glutathione disulfide <=> Glutathione. 2 Glutathione + ROOH <=> Glutathione disulfide + H2O + ROH (R12578, EC 1.11.1.27). Catalysed by glutathione-dependent peroxiredoxin: H733_0456.
  L-Fucose <=> L-Fuculose (R03163, EC 5.3.1.25, 5.3.1.3). Catalysed by L-fucose/D-arabinose isomerase: H733_0496.
  L-Fuculose <=> L-Fuculose 1-phosphate. ATP + L-Fuculose <=> ADP + L-Fuculose 1-phosphate (R03241, EC 2.7.1.51). Catalysed by L-fuculokinase: H733_0495.
  L-Fuculose 1-phosphate <=> Glycerone phosphate. L-Fuculose 1-phosphate <=> Glycerone phosphate + (S)-Lactaldehyde (R02262, EC 4.1.2.17). Catalysed by L-fuculose-phosphate aldolase: H733_0493.
  4-Hydroxy-2-oxoglutarate <=> Glyoxylate. 4-Hydroxy-2-oxoglutarate <=> Pyruvate + Glyoxylate (R00470, EC 4.1.3.42). Catalysed by 2-dehydro-3-deoxyphosphogluconate aldolase / (4S)-4-hydroxy-2-oxoglutarate aldolase: H733_0689.
  L-Asparagine <=> L-Aspartate. ATP + L-Aspartate + Ammonia <=> AMP + Diphosphate + L-Asparagine (R00483, EC 6.3.1.1). Catalysed by aspartate--ammonia ligase: asnA (H733_0448).
  L-Asparagine <=> L-Aspartate. L-Asparagine + H2O <=> L-Aspartate + Ammonia (R00485, EC 3.5.1.1). Catalysed by L-asparaginase: ansB (H733_1709).
  ITP <=> IMP. ITP + H2O <=> IMP + Diphosphate (R00720, EC 3.6.1.66). Catalysed by XTP/dITP diphosphohydrolase: rdgB; nucleoside triphosphate diphosphatase: mazG.
  ITP <=> IDP. ATP + IDP <=> ADP + ITP (R00722, EC 2.7.4.6). Catalysed by nucleoside-diphosphate kinase: H733_1569.
  Ethanol <=> Acetaldehyde. Ethanol + NAD+ <=> Acetaldehyde + NADH + H+ (R00754, EC 1.1.1.1). Catalysed by S-(hydroxymethyl)glutathione dehydrogenase / alcohol dehydrogenase: H733_0069.
  D-Ribose <=> D-Ribose 5-phosphate. ATP + D-Ribose <=> ADP + D-Ribose 5-phosphate (R01051, EC 2.7.1.15). Catalysed by ribokinase: rbsK (H733_0387).
  ADP-ribose <=> D-Ribose 5-phosphate. ADP-ribose + H2O <=> AMP + D-Ribose 5-phosphate (R01054, EC 3.6.1.13, 3.6.1.-). Catalysed by ADP-ribose diphosphatase: H733_0292.
  Acyl-[acyl-carrier protein] <=> trans-2,3-Dehydroacyl-[acyl-carrier protein]. Acyl-[acyl-carrier protein] + NADP+ <=> trans-2,3-Dehydroacyl-[acyl-carrier protein] + NADPH + H+ (R01404, EC 1.3.1.10). Catalysed by enoyl-[acyl-carrier protein] reductase I: H733_0751.
  D-Xylose <=> D-Xylulose (R01432, EC 5.3.1.5). Catalysed by xylose isomerase: H733_1343.
  Deoxycytidine <=> dCMP. dCMP + H2O <=> Deoxycytidine + Orthophosphate (R01664, EC 3.1.3.5). Catalysed by 5'/3'-nucleotidase: H733_0600; 5'-nucleotidase / UDP-sugar diphosphatase: H733_0095.
  Pyridoxal <=> Pyridoxamine. Pyridoxamine + H2O + Oxygen <=> Pyridoxal + Ammonia + Hydrogen peroxide (R01710, EC 1.4.3.5). Catalysed by pyridoxamine 5'-phosphate oxidase: H733_1583.
  Pyridoxal <=> Pyridoxine. Pyridoxine + Oxygen <=> Pyridoxal + Hydrogen peroxide (R01711, EC 1.4.3.5). Catalysed by pyridoxamine 5'-phosphate oxidase: H733_1583.
  (R)-S-Lactoylglutathione <=> (R)-Lactate. (R)-S-Lactoylglutathione + H2O <=> Glutathione + (R)-Lactate (R01736, EC 3.1.2.6). Catalysed by hydroxyacylglutathione hydrolase: H733_0821, H733_0886.
  O-Acetyl-L-homoserine <=> L-Homoserine. Acetyl-CoA + L-Homoserine <=> CoA + O-Acetyl-L-homoserine (R01776, EC 2.3.1.31). Catalysed by homoserine O-acetyltransferase/O-succinyltransferase: H733_0879.
  O-Acetyl-L-homoserine <=> L-Homocysteine. O-Acetyl-L-homoserine + Thiosulfate + Thioredoxin + H+ <=> L-Homocysteine + Sulfite + Thioredoxin disulfide + Acetate (R02026). Catalysed by cystathionine gamma-synthase: H733_0649.
  Nicotinamide-beta-riboside <=> Nicotinamide. Nicotinamide-beta-riboside + Orthophosphate <=> Nicotinamide + alpha-D-Ribose 1-phosphate (R02294, EC 2.4.2.1). Catalysed by purine-nucleoside phosphorylase: H733_0400.
  Nicotinamide-beta-riboside <=> Nicotinamide D-ribonucleotide. Nicotinamide D-ribonucleotide + H2O <=> Nicotinamide-beta-riboside + Orthophosphate (R02323, EC 3.1.3.5). Catalysed by 5'/3'-nucleotidase: H733_0600; 5'-nucleotidase / UDP-sugar diphosphatase: H733_0095.
  Nicotinamide D-ribonucleotide <=> NAD+. NAD+ + H2O <=> AMP + Nicotinamide D-ribonucleotide (R00103, EC 3.6.1.22, 3.6.1.9). Catalysed by NAD+ diphosphatase: H733_0325; nucleoside triphosphate diphosphatase: mazG.
  Nicotinamide D-ribonucleotide <=> NAD+. ATP + Nicotinamide D-ribonucleotide <=> Diphosphate + NAD+ (R00137, EC 2.7.7.1). Catalysed by HTH-type transcriptional regulator, transcriptional repressor of NAD biosynthesis genes: H733_1689.
  Nicotinamide-beta-riboside <=> Nicotinamide D-ribonucleotide. ATP + Nicotinamide-beta-riboside <=> ADP + Nicotinamide D-ribonucleotide (R02324, EC 2.7.1.22). Catalysed by HTH-type transcriptional regulator, transcriptional repressor of NAD biosynthesis genes: H733_1689.
  Deoxycytidine <=> Deoxyuridine. Deoxycytidine + H2O <=> Deoxyuridine + Ammonia (R02485, EC 3.5.4.5). Catalysed by cytidine deaminase: H733_1105.
  Deoxyuridine <=> dUMP. ATP + Deoxyuridine <=> ADP + dUMP (R02099, EC 2.7.1.21). Catalysed by thymidine kinase: H733_0411.
  Deoxyuridine <=> dUMP. dUMP + H2O <=> Deoxyuridine + Orthophosphate (R02102, EC 3.1.3.5). Catalysed by 5'/3'-nucleotidase: H733_0600; 5'-nucleotidase / UDP-sugar diphosphatase: H733_0095.
  Deoxyuridine <=> Uracil. Deoxyuridine + Orthophosphate <=> Uracil + 2-Deoxy-D-ribose 1-phosphate (R02484, EC 2.4.2.3, 2.4.2.1). Catalysed by uridine phosphorylase: H733_0176; purine-nucleoside phosphorylase: H733_0400.
  (R)-S-Lactoylglutathione <=> Methylglyoxal. (R)-S-Lactoylglutathione <=> Glutathione + Methylglyoxal (R02530, EC 4.4.1.5). Catalysed by lactoylglutathione lyase: H733_0219.
  beta-D-Fructose 6-phosphate <=> alpha-D-Glucose 6-phosphate. alpha-D-Glucose 6-phosphate <=> beta-D-Fructose 6-phosphate (R02740, EC 5.3.1.9). Catalysed by glucose-6-phosphate isomerase: H733_1166.
  2-Deoxy-D-ribose 5-phosphate <=> D-Glyceraldehyde 3-phosphate. 2-Deoxy-D-ribose 5-phosphate <=> D-Glyceraldehyde 3-phosphate + Acetaldehyde (R01066, EC 4.1.2.4). Catalysed by deoxyribose-phosphate aldolase: H733_1339.
  2-Deoxy-D-ribose 5-phosphate <=> Deoxyribose. 2-Deoxy-D-ribose 5-phosphate + ADP <=> Deoxyribose + ATP (R02750, EC 2.7.1.15). Catalysed by ribokinase: rbsK.
  3-Oxoacyl-[acyl-carrier protein] <=> (3R)-3-Hydroxyacyl-[acyl-carrier protein]. (3R)-3-Hydroxyacyl-[acyl-carrier protein] + NADP+ <=> 3-Oxoacyl-[acyl-carrier protein] + NADPH + H+ (R02767, EC 1.1.1.100). Catalysed by 3-oxoacyl-[acyl-carrier protein] reductase: H733_0039.
  (3R)-3-Hydroxyacyl-[acyl-carrier protein] <=> trans-2,3-Dehydroacyl-[acyl-carrier protein]. (3R)-3-Hydroxyacyl-[acyl-carrier protein] <=> trans-2,3-Dehydroacyl-[acyl-carrier protein] + H2O (R10208, EC 4.2.1.59). Catalysed by 3-hydroxyacyl-[acyl-carrier protein] dehydratase / trans-2-decenoyl-[acyl-carrier protein] isomerase: H733_0963; 3-hydroxyacyl-[acyl-carrier-protein] dehydratase: H733_1390.
  UDP-N-acetylmuramoyl-L-alanine <=> UDP-N-acetylmuramoyl-L-alanyl-D-glutamate. ATP + UDP-N-acetylmuramoyl-L-alanine + D-Glutamate <=> ADP + Orthophosphate + UDP-N-acetylmuramoyl-L-alanyl-D-glutamate (R02783, EC 6.3.2.9). Catalysed by UDP-N-acetylmuramoylalanine--D-glutamate ligase: H733_1320.
  UDP-N-acetylmuramoyl-L-alanyl-gamma-D-glutamyl-L-lysine <=> UDPMurNAc(oyl-L-Ala-D-gamma-Glu-L-Lys-D-Ala-D-Ala). ATP + UDP-N-acetylmuramoyl-L-alanyl-gamma-D-glutamyl-L-lysine + D-Alanyl-D-alanine <=> ADP + Orthophosphate + UDPMurNAc(oyl-L-Ala-D-gamma-Glu-L-Lys-D-Ala-D-Ala) (R04573, EC 6.3.2.10). Catalysed by UDP-N-acetylmuramoyl-tripeptide--D-alanyl-D-alanine ligase: H733_1322.
  UDPMurNAc(oyl-L-Ala-D-gamma-Glu-L-Lys-D-Ala-D-Ala) <=> MurAc(oyl-L-Ala-D-gamma-Glu-L-Lys-D-Ala-D-Ala)-diphospho-undecaprenol. UDPMurNAc(oyl-L-Ala-D-gamma-Glu-L-Lys-D-Ala-D-Ala) + di-trans,poly-cis-Undecaprenyl phosphate <=> UMP + MurAc(oyl-L-Ala-D-gamma-Glu-L-Lys-D-Ala-D-Ala)-diphospho-undecaprenol (R05629, EC 2.7.8.13). Catalysed by phospho-N-acetylmuramoyl-pentapeptide-transferase: H733_1321.
  MurAc(oyl-L-Ala-D-gamma-Glu-L-Lys-D-Ala-D-Ala)-diphospho-undecaprenol <=> Undecaprenyl-diphospho-N-acetylmuramoyl-(N-acetylglucosamine)-L-alanyl-gamma-D-glutamyl-L-lysyl-D-alanyl-D-alanine. MurAc(oyl-L-Ala-D-gamma-Glu-L-Lys-D-Ala-D-Ala)-diphospho-undecaprenol + UDP-N-acetyl-alpha-D-glucosamine <=> Undecaprenyl-diphospho-N-acetylmuramoyl-(N-acetylglucosamine)-L-alanyl-gamma-D-glutamyl-L-lysyl-D-alanyl-D-alanine + UDP (R05662, EC 2.4.1.227). Catalysed by UDP-N-acetylglucosamine--N-acetylmuramyl-(pentapeptide) pyrophosphoryl-undecaprenol N-acetylglucosamine transferase: H733_1318.
  XTP <=> Xanthosine 5'-phosphate. XTP + H2O <=> Xanthosine 5'-phosphate + Diphosphate (R02720, EC 3.6.1.66). Catalysed by XTP/dITP diphosphohydrolase: rdgB.
  Pantetheine <=> Pantetheine 4'-phosphate. ATP + Pantetheine <=> ADP + Pantetheine 4'-phosphate (R02971, EC 2.7.1.33). Catalysed by type I pantothenate kinase: H733_0516.
  UDP-N-acetylmuramoyl-L-alanine <=> UDP-N-acetylmuramate. ATP + UDP-N-acetylmuramate + L-Alanine <=> ADP + Orthophosphate + UDP-N-acetylmuramoyl-L-alanine (R03193, EC 6.3.2.8). Catalysed by UDP-N-acetylmuramate--alanine ligase: H733_1317.
  O-Acetyl-L-homoserine <=> L-Cystathionine. O-Acetyl-L-homoserine + L-Cysteine <=> L-Cystathionine + Acetate (R03217, EC 2.5.1.48). Catalysed by cystathionine gamma-synthase: H733_0649.
  2',3'-Cyclic AMP <=> 3'-AMP. 2',3'-Cyclic AMP + H2O <=> 3'-AMP (R03537, EC 3.1.4.16). Catalysed by 2',3'-cyclic-nucleotide 2'-phosphodiesterase / 3'-nucleotidase: H733_0469.
  3'-AMP <=> Adenosine. 3'-AMP + H2O <=> Adenosine + Orthophosphate (R01562, EC 3.1.3.6). Catalysed by 2',3'-cyclic-nucleotide 2'-phosphodiesterase / 3'-nucleotidase: H733_0469; 5'/3'-nucleotidase: H733_0600.
  2',3'-Cyclic UMP <=> 3'-UMP. 2',3'-Cyclic UMP + H2O <=> 3'-UMP (R03538, EC 3.1.4.16). Catalysed by 2',3'-cyclic-nucleotide 2'-phosphodiesterase / 3'-nucleotidase: H733_0469.
  3'-UMP <=> Uridine. 3'-UMP + H2O <=> Uridine + Orthophosphate (R01877, EC 3.1.3.6). Catalysed by 2',3'-cyclic-nucleotide 2'-phosphodiesterase / 3'-nucleotidase: H733_0469; 5'/3'-nucleotidase: H733_0600.
  Carbamate <=> Carbamoyl phosphate. ATP + Carbamate <=> ADP + Carbamoyl phosphate (R01395, EC 2.7.2.2). Catalysed by carbamate kinase: arcC.
  Hydrogen selenide <=> Selenophosphoric acid. ATP + Hydrogen selenide + H2O <=> AMP + Selenophosphoric acid + Orthophosphate (R03595, EC 2.7.9.3). Catalysed by selenide, water dikinase: H733_0089.
  Selenophosphoric acid <=> L-Selenocysteinyl-tRNA(Sec). L-Seryl-tRNA(Sec) + Selenophosphoric acid <=> L-Selenocysteinyl-tRNA(Sec) + Orthophosphate (R08219, EC 2.9.1.1). Catalysed by L-seryl-tRNA(Ser) seleniumtransferase: H733_0609.
  Glutaminyl-tRNA <=> L-Glutamine. ATP + L-Glutamine + tRNA(Gln) <=> AMP + Diphosphate + Glutaminyl-tRNA (R03652, EC 6.1.1.18). Catalysed by glutaminyl-tRNA synthetase: H733_1101.
  Phylloquinone <=> Phylloquinol. Phylloquinone + NADH + H+ <=> Phylloquinol + NAD+ (R03816, EC 1.6.5.2). Catalysed by NAD(P)H dehydrogenase (quinone): H733_1134.
  2',3'-Cyclic CMP <=> 3'-CMP. 2',3'-Cyclic CMP + H2O <=> 3'-CMP (R03929, EC 3.1.4.16). Catalysed by 2',3'-cyclic-nucleotide 2'-phosphodiesterase / 3'-nucleotidase: H733_0469.
  3'-CMP <=> Cytidine. 3'-CMP + H2O <=> Cytidine + Orthophosphate (R02370, EC 3.1.3.6). Catalysed by 2',3'-cyclic-nucleotide 2'-phosphodiesterase / 3'-nucleotidase: H733_0469; 5'/3'-nucleotidase: H733_0600.
  L-Selenocysteine <=> L-Selenocystathionine. O-Phosphorylhomoserine + L-Selenocysteine <=> L-Selenocystathionine + Orthophosphate (R04944, EC 2.5.1.48). Catalysed by cystathionine gamma-synthase: H733_0649.
  L-Selenocystathionine <=> Selenohomocysteine. L-Selenocystathionine + H2O <=> Selenohomocysteine + Ammonia + Pyruvate (R04941, EC 4.4.1.13). Catalysed by cysteine-S-conjugate beta-lyase: H733_0008; cysteine-S-conjugate beta-lyase: H733_1344.
  Selenohomocysteine <=> L-Selenomethionine. Selenohomocysteine + 5-Methyltetrahydropteroyltri-L-glutamate <=> L-Selenomethionine + Tetrahydropteroyltri-L-glutamate (R09365, EC 2.1.1.14). Catalysed by 5-methyltetrahydropteroyltriglutamate--homocysteine methyltransferase: H733_0783.
  L-Selenomethionine <=> Selenomethionyl-tRNA(Met). ATP + L-Selenomethionine + tRNA(Met) <=> AMP + Diphosphate + Selenomethionyl-tRNA(Met) (R04773, EC 6.1.1.10). Catalysed by methionyl-tRNA synthetase: H733_0888.
  L-Selenocysteine <=> L-Selenocystathionine. O-Succinyl-L-homoserine + L-Selenocysteine <=> L-Selenocystathionine + Succinate (R04946, EC 2.5.1.48). Catalysed by cystathionine gamma-synthase: H733_0649.
  2',3'-Cyclic GMP <=> Guanosine 3'-phosphate. 2',3'-Cyclic GMP + H2O <=> Guanosine 3'-phosphate (R05135, EC 3.1.4.16). Catalysed by 2',3'-cyclic-nucleotide 2'-phosphodiesterase / 3'-nucleotidase: H733_0469.
  Guanosine 3'-phosphate <=> Guanosine. Guanosine 3'-phosphate + H2O <=> Guanosine + Orthophosphate (R02148, EC 3.1.3.6). Catalysed by 2',3'-cyclic-nucleotide 2'-phosphodiesterase / 3'-nucleotidase: H733_0469; 5'/3'-nucleotidase: H733_0600.
  trans-3-Chloroallyl aldehyde <=> trans-3-Chloro-2-propene-1-ol. trans-3-Chloro-2-propene-1-ol + NAD+ <=> trans-3-Chloroallyl aldehyde + NADH + H+ (R05233, EC 1.1.1.1). Catalysed by S-(hydroxymethyl)glutathione dehydrogenase / alcohol dehydrogenase: H733_0069.
  cis-3-Chloroallyl aldehyde <=> cis-3-Chloro-2-propene-1-ol. cis-3-Chloro-2-propene-1-ol + NAD+ <=> cis-3-Chloroallyl aldehyde + NADH + H+ (R05234, EC 1.1.1.1). Catalysed by S-(hydroxymethyl)glutathione dehydrogenase / alcohol dehydrogenase: H733_0069.
  (S)-2-Aminobutanoate <=> 2-Oxobutanoate. (S)-2-Aminobutanoate + 2-Oxoglutarate <=> 2-Oxobutanoate + L-Glutamate (R10991, EC 2.6.1.42). Catalysed by branched-chain amino acid aminotransferase: H733_1262.
  H. pylori KDO2-lipid IVA <=> Stearoyl-KDO2-lipid IVA. Octadecanoyl-[acyl-carrier protein] + H. pylori KDO2-lipid IVA <=> Stearoyl-KDO2-lipid IVA + Acyl-carrier protein (R12193, EC 2.3.1.-). Catalysed by Kdo2-lipid IVA lauroyltransferase/acyltransferase: H733_1119.
  Acyl-[acyl-carrier protein] + Malonyl-[acyl-carrier protein] <=> 3-Oxoacyl-[acyl-carrier protein] + CO2 + Acyl-carrier protein (R02768, EC 2.3.1.41). Catalysed by 3-oxoacyl-[acyl-carrier-protein] synthase I: H733_1125.

[Other genes on the map]
  H733_0368: ATP synthase A chain [K02108]
  H733_0366: ATP synthase B chain [K02109]
  H733_0367: ATP synthase C chain [K02110]
  H733_0364: ATP synthase alpha chain [K02111; EC 7.1.2.2, 7.2.2.1]
  H733_0362: ATP synthase beta chain [K02112; EC 7.1.2.2, 7.2.2.1]
  H733_0365: ATP synthase delta chain [K02113]
  H733_0361: ATP synthase epsilon chain [K02114]
  H733_0363: ATP synthase gamma chain [K02115]
  H733_0494: L-fucose mutarotase [K02431; EC 5.1.3.29]
  H733_0025: Glucosamine-6-phosphate deaminase [K02564; EC 3.5.99.6]
  H733_1347: ADP-heptose--lipooligosaccharide heptosyltransferase II [K02843; EC 2.4.99.24]
  H733_1571: Oligosaccharide repeat unit polymerase Wzy [K02847; EC 2.4.99.26]
  ftsI (H733_1324): Cell division protein FtsI (Peptidoglycan synthetase) [K03587; EC 3.4.16.4]
  H733_1616: Monofunctional biosynthetic peptidoglycan transglycosylase [K03814; EC 2.4.99.28]
  H733_1707: NADH dehydrogenase [K03885; EC 1.6.5.9]
  H733_0760: Multimodular transpeptidase-transglycosylase [K05365; EC 2.4.99.28, 3.4.16.4]
  H733_0334: Multimodular transpeptidase-transglycosylase [K05366; EC 2.4.99.28, 3.4.16.4]
  H733_0704: Penicillin-binding protein 2 (PBP-2) [K05515; EC 3.4.16.4]
  H733_0707: D-alanyl-D-alanine carboxypeptidase [K07258; EC 3.4.16.4]
  H733_0970: D-alanyl-D-alanine carboxypeptidase [K07259; EC 3.4.16.4, 3.4.21.-]
  torY (H733_0532): Trimethylamine-N-oxide reductase, c-type cytochrome subunit [K07821]

[Modules complete in this genome]
  Valine/isoleucine biosynthesis, pyruvate => valine / 2-oxobutanoate => isoleucine (M00019)
  Serine biosynthesis, glycerate-3P => serine (M00020)
  Cysteine biosynthesis, serine => cysteine (M00021)
  Shikimate pathway, phosphoenolpyruvate + erythrose-4P => chorismate (M00022)
  Tryptophan biosynthesis, chorismate => tryptophan (M00023)
  Tetrahydrofolate biosynthesis, GTP => THF (M00126)
  Fumarate reductase, prokaryotes (M00150)
  De novo purine biosynthesis, PRPP + glutamine => IMP (M00048)
  Adenine ribonucleotide biosynthesis, IMP => ADP,ATP (M00049)
  Guanine ribonucleotide biosynthesis, IMP => GDP,GTP (M00050)
  Pyrimidine ribonucleotide biosynthesis, UMP => UDP/UTP,CDP/CTP (M00052)
  Deoxyribonucleotide biosynthesis, ADP/GDP/CDP/UDP => dATP/dGTP/dCTP/dUTP (M00053)
  beta-Oxidation, acyl-CoA synthesis (M00086)
  KDO2-lipid A biosynthesis, Raetz pathway, LpxL-LpxM type (M00060)
  CMP-KDO biosynthesis, ribulose-5P => CMP-KDO (M00063)
  ADP-LDmanHep biosynthesis, sedoheptulose-7P => ADP-LDmanHep (M00064)
  Citrate cycle, second carbon oxidation, 2-oxoglutarate => oxaloacetate (M00011)
  Glycolysis, core module involving three-carbon compounds (M00002)
  Gluconeogenesis, oxaloacetate => fructose-6P (M00003)
  Pentose phosphate pathway (Pentose phosphate cycle) (M00004)
  PRPP biosynthesis, ribose-5P => PRPP (M00005)
  Pentose phosphate pathway, oxidative phase, glucose-6P => ribulose-5P (M00006)
  Pentose phosphate pathway, non-oxidative phase, fructose-6P => ribose-5P (M00007)
  Proline biosynthesis, glutamate => proline (M00015)
  Methionine biosynthesis, aspartate => homoserine => methionine (M00017)
  Threonine biosynthesis, aspartate => homoserine => threonine (M00018)
  Coenzyme A biosynthesis, pantothenate => CoA (M00120)
  Biotin biosynthesis, pimeloyl-ACP/CoA => biotin (M00123)
  Galactose degradation, Leloir pathway, galactose => alpha-D-glucose-1P (M00632)
  UDP-Gal biosynthesis, Gal => UDP-Gal (M00554)
  Isoleucine biosynthesis, threonine => 2-oxobutanoate => isoleucine (M00570)
  Pimeloyl-ACP biosynthesis, BioC-BioH pathway, malonyl-ACP => pimeloyl-ACP (M00572)
  F-type ATPase, prokaryotes and chloroplasts (M00157)
  Phosphate acetyltransferase-acetate kinase pathway, acetyl-CoA => acetate (M00579)
  Leucine biosynthesis, 2-oxoisovalerate => 2-oxoisocaproate (M00432)
  Fatty acid biosynthesis, initiation (M00082)
  Fatty acid biosynthesis, elongation (M00083)
  CAM (Crassulacean acid metabolism), dark (M00168)
  Pyruvate oxidation, pyruvate => acetyl-CoA (M00307)
  Phosphatidylethanolamine (PE) biosynthesis, PA => PS => PE (M00093)
  Arginine biosynthesis, ornithine => arginine (M00844)
  Glycogen biosynthesis, glucose-1P => glycogen/starch (M00854)
  Lipoic acid biosynthesis, plants and bacteria, octanoyl-ACP => dihydrolipoyl-E2/H (M00881)
  Molybdenum cofactor biosynthesis, GTP => molybdenum cofactor (M00880)
  Pyrimidine deoxyribonucleotide biosynthesis, UDP => dTTP (M00938)
  UDP-GlcNAc biosynthesis, prokaryotes, Fru-6P => UDP-GlcNAc (M00909)
  Pyridoxal phosphate biosynthesis, R5P + glyceraldehyde-3P + glutamine => pyridoxal-P (M00916)
  Thiamine salvage pathway, HMP/HET => TMP (M00899)
  UDP-MurNAc biosynthesis, Fru-6P => UDP-MurNAc (M00995)
  PreQ1 biosynthesis, GTP => 7-Aminomethyl-7-deazaguanine (M00988)
